One subsystem of ecModel_batch_improved (Yeast-Species-GEMs, ec_yHMPu5000034710_Kluyveromyces_dobzhanskii_GEM), a genome-scale metabolic model of an organism that the file does not name: 907 reactions and 36 genes (part 1 of 8).

1. ethanolamine kinase, EC 2.7.1.32, 2.7.1.82
   ATP + ethanolamine → ADP + H+ + O-phosphoethanolamine  (cytoplasm)
   Genes: A0A0A8L505_9SACH

2. phosphoethanolamine cytidyltransferase, EC 2.7.7.14
   CTP + H+ + O-phosphoethanolamine → CDP-ethanolamine + diphosphate  (cytoplasm)
   Genes: A0A0A8L2U8_9SACH

3. glycerophosphodiester phosphodiesterase (glycerophosphocholine), EC 3.1.4.46
   H2O + sn-glycero-3-phosphocholine → choline + glycerol 3-phosphate + H+  (cytoplasm)
   Genes: A0A0A8LAF9_9SACH or A0A0A8LAR6_9SACH

4. choline kinase, EC 2.7.1.32
   ATP + choline → ADP + choline phosphate + H+  (cytoplasm)
   Genes: A0A0A8L505_9SACH

5. choline phosphate cytididyltransferase, EC 2.7.7.15
   choline phosphate + CTP + H+ → CDP-choline + diphosphate  (cytoplasm)
   Genes: A0A0A8L7H3_9SACH

6. glycerol-3-phosphate acyltransferase (16:0), ER membrane, EC 2.3.1.15, 2.3.1.42
   palmitoyl-CoA + glycerol 3-phosphate → coenzyme A + 1-acyl-sn-glycerol 3-phosphate (16:0)  (endoplasmic reticulum membrane)
   Genes: A0A0A8L4Z5_9SACH or A0A0A8L9N6_9SACH

7. 1-acyl-sn-glycerol-3-phosphate acyltransferase (1-16:0, 2-16:1), ER membrane, EC 2.3.1.23, 2.3.1.51
   palmitoleoyl-CoA(4-) + 1-acyl-sn-glycerol 3-phosphate (16:0) → coenzyme A + phosphatidate (1-16:0, 2-16:1)  (endoplasmic reticulum membrane)
   Genes: A0A0A8LDD9_9SACH

8. PA phosphatase (1-16:0, 2-16:1), ER membrane, EC 3.1.3.4
   H2O + phosphatidate (1-16:0, 2-16:1) → phosphate + diglyceride (1-16:0, 2-16:1)  (endoplasmic reticulum membrane)
   Genes: A0A0A8L657_9SACH

9. DAG kinase (1-16:0, 2-16:1), ER membrane, EC 2.7.1.174
   diglyceride (1-16:0, 2-16:1) + CTP → H+ + phosphatidate (1-16:0, 2-16:1) + CDP  (endoplasmic reticulum membrane)
   Genes: A0A0A8LC96_9SACH

10. CDP-diacylglycerol synthase (1-16:0, 2-16:1), ER membrane (No1)
   H+ [endoplasmic reticulum membrane] + phosphatidate (1-16:0, 2-16:1) [endoplasmic reticulum membrane] + CTP [endoplasmic reticulum membrane] + 3.1141e-05 prot_A0A0A8LC08 [cytoplasm] → diphosphate [endoplasmic reticulum membrane] + CDP-diacylglycerol (1-16:0, 2-16:1) [endoplasmic reticulum membrane]
   Genes: A0A0A8LC08_9SACH

11. PS synthase (1-16:0, 2-16:1), ER membrane (No1)
   CDP-diacylglycerol (1-16:0, 2-16:1) [endoplasmic reticulum membrane] + L-serine [endoplasmic reticulum membrane] + 0.00017921 prot_A0A0A8LA81 [cytoplasm] → H+ [endoplasmic reticulum membrane] + CMP [endoplasmic reticulum membrane] + phosphatidyl-L-serine (1-16:0, 2-16:1) [endoplasmic reticulum membrane]
   Genes: A0A0A8LA81_9SACH

12. PI synthase (1-16:0, 2-16:1), ER membrane (No1)
   CDP-diacylglycerol (1-16:0, 2-16:1) [endoplasmic reticulum membrane] + myo-inositol [endoplasmic reticulum membrane] + 0.00061275 prot_A0A0A8L725 [cytoplasm] → H+ [endoplasmic reticulum membrane] + CMP [endoplasmic reticulum membrane] + 1-phosphatidyl-1D-myo-inositol (1-16:0, 2-16:1) [endoplasmic reticulum membrane]
   Genes: A0A0A8L725_9SACH

13. CDP-diacylglycerol synthase (1-16:0, 2-16:1), ER membrane (reversible) (No1)
   diphosphate [endoplasmic reticulum membrane] + CDP-diacylglycerol (1-16:0, 2-16:1) [endoplasmic reticulum membrane] + 3.1141e-05 prot_A0A0A8LC08 [cytoplasm] → H+ [endoplasmic reticulum membrane] + phosphatidate (1-16:0, 2-16:1) [endoplasmic reticulum membrane] + CTP [endoplasmic reticulum membrane]
   Genes: A0A0A8LC08_9SACH

14. DAG kinase (1-16:1, 2-16:1), ER membrane, EC 2.7.1.174
   diglyceride (1-16:1, 2-16:1) + CTP → H+ + phosphatidate (1-16:1, 2-16:1) + CDP  (endoplasmic reticulum membrane)
   Genes: A0A0A8LC96_9SACH

15. PA phosphatase (1-16:1, 2-16:1), ER membrane, EC 3.1.3.4
   H2O + phosphatidate (1-16:1, 2-16:1) → phosphate + diglyceride (1-16:1, 2-16:1)  (endoplasmic reticulum membrane)
   Genes: A0A0A8L657_9SACH

16. ethanolaminephosphotransferase (1-16:1, 2-16:1), ER membrane, EC 2.7.8.1, 2.7.8.2
   diglyceride (1-16:1, 2-16:1) + CDP-ethanolamine → H+ + CMP + phosphatidylethanolamine (1-16:1, 2-16:1)  (endoplasmic reticulum membrane)
   Genes: A0A0A8LDR5_9SACH

17. PE methyltransferase (1-16:1, 2-16:1), ER membrane (arm)
   S-adenosyl-L-methionine + phosphatidylethanolamine (1-16:1, 2-16:1) → pmet_r_2489  (endoplasmic reticulum membrane)
   Genes: A0A0A8LDB3_9SACH or A0A0A8LCM1_9SACH

18. PE methyltransferase (1-16:1, 2-16:1), ER membrane (No1)
   9.7012e-06 prot_A0A0A8LDB3 [cytoplasm] + pmet_r_2489 [endoplasmic reticulum membrane] → H+ [endoplasmic reticulum membrane] + S-adenosyl-L-homocysteine [endoplasmic reticulum membrane] + phosphatidyl-N-methylethanolamine (1-16:1, 2-16:1) [endoplasmic reticulum membrane]
   Genes: A0A0A8LDB3_9SACH

19. phosphatidyl-N-methylethanolamine methyltransferase (1-16:1, 2-16:1), ER membrane (No1)
   S-adenosyl-L-methionine [endoplasmic reticulum membrane] + phosphatidyl-N-methylethanolamine (1-16:1, 2-16:1) [endoplasmic reticulum membrane] + 3.9683e-05 prot_A0A0A8LCM1 [cytoplasm] → H+ [endoplasmic reticulum membrane] + S-adenosyl-L-homocysteine [endoplasmic reticulum membrane] + phosphatidyl-N,N-dimethylethanolamine (1-16:1, 2-16:1) [endoplasmic reticulum membrane]
   Genes: A0A0A8LCM1_9SACH

20. phosphatidyl-N,N-dimethylethanolamine methyltransferase (1-16:1, 2-16:1), ER membrane (No1)
   S-adenosyl-L-methionine [endoplasmic reticulum membrane] + phosphatidyl-N,N-dimethylethanolamine (1-16:1, 2-16:1) [endoplasmic reticulum membrane] + 3.9683e-05 prot_A0A0A8LCM1 [cytoplasm] → H+ [endoplasmic reticulum membrane] + S-adenosyl-L-homocysteine [endoplasmic reticulum membrane] + phosphatidylcholine (1-16:1, 2-16:1) [endoplasmic reticulum membrane]
   Genes: A0A0A8LCM1_9SACH

21. PC phospholipase B (1-16:1, 2-16:1), ER membrane (No1)
   H2O [endoplasmic reticulum membrane] + phosphatidylcholine (1-16:1, 2-16:1) [endoplasmic reticulum membrane] + 1.4065e-07 prot_A0A0A8L0A3 [cytoplasm] → H+ [endoplasmic reticulum membrane] + palmitoleate [endoplasmic reticulum membrane] + 1-acylglycerophosphocholine (16:1) [endoplasmic reticulum membrane]
   Genes: A0A0A8L0A3_9SACH

22. LPC phospholipase B (16:1), ER membrane (No1)
   H2O [endoplasmic reticulum membrane] + 1-acylglycerophosphocholine (16:1) [endoplasmic reticulum membrane] + 1.4065e-07 prot_A0A0A8L0A3 [cytoplasm] → H+ [endoplasmic reticulum membrane] + palmitoleate [endoplasmic reticulum membrane] + sn-glycero-3-phosphocholine [endoplasmic reticulum membrane]
   Genes: A0A0A8L0A3_9SACH

23. PE methyltransferase (1-16:1, 2-16:1), ER membrane (No2)
   3.9683e-05 prot_A0A0A8LCM1 [cytoplasm] + pmet_r_2489 [endoplasmic reticulum membrane] → H+ [endoplasmic reticulum membrane] + S-adenosyl-L-homocysteine [endoplasmic reticulum membrane] + phosphatidyl-N-methylethanolamine (1-16:1, 2-16:1) [endoplasmic reticulum membrane]
   Genes: A0A0A8LCM1_9SACH

24. cholinephosphotransferase (1-16:1, 2-16:1), ER membrane, EC 2.7.8.1, 2.7.8.2
   diglyceride (1-16:1, 2-16:1) + CDP-choline → H+ + CMP + phosphatidylcholine (1-16:1, 2-16:1)  (endoplasmic reticulum membrane)
   Genes: A0A0A8LDR5_9SACH

25. CDP-diacylglycerol synthase (1-16:1, 2-16:1), ER membrane (No1)
   H+ [endoplasmic reticulum membrane] + phosphatidate (1-16:1, 2-16:1) [endoplasmic reticulum membrane] + CTP [endoplasmic reticulum membrane] + 3.1141e-05 prot_A0A0A8LC08 [cytoplasm] → diphosphate [endoplasmic reticulum membrane] + CDP-diacylglycerol (1-16:1, 2-16:1) [endoplasmic reticulum membrane]
   Genes: A0A0A8LC08_9SACH

26. PS synthase (1-16:1, 2-16:1), ER membrane (No1)
   CDP-diacylglycerol (1-16:1, 2-16:1) [endoplasmic reticulum membrane] + L-serine [endoplasmic reticulum membrane] + 0.00017921 prot_A0A0A8LA81 [cytoplasm] → H+ [endoplasmic reticulum membrane] + CMP [endoplasmic reticulum membrane] + phosphatidyl-L-serine (1-16:1, 2-16:1) [endoplasmic reticulum membrane]
   Genes: A0A0A8LA81_9SACH

27. PI synthase (1-16:1, 2-16:1), ER membrane (No1)
   CDP-diacylglycerol (1-16:1, 2-16:1) [endoplasmic reticulum membrane] + myo-inositol [endoplasmic reticulum membrane] + 0.00061275 prot_A0A0A8L725 [cytoplasm] → H+ [endoplasmic reticulum membrane] + CMP [endoplasmic reticulum membrane] + 1-phosphatidyl-1D-myo-inositol (1-16:1, 2-16:1) [endoplasmic reticulum membrane]
   Genes: A0A0A8L725_9SACH

28. CDP-diacylglycerol synthase (1-16:1, 2-16:1), ER membrane (reversible) (No1)
   diphosphate [endoplasmic reticulum membrane] + CDP-diacylglycerol (1-16:1, 2-16:1) [endoplasmic reticulum membrane] + 3.1141e-05 prot_A0A0A8LC08 [cytoplasm] → H+ [endoplasmic reticulum membrane] + phosphatidate (1-16:1, 2-16:1) [endoplasmic reticulum membrane] + CTP [endoplasmic reticulum membrane]
   Genes: A0A0A8LC08_9SACH

29. DAG kinase (1-18:0, 2-16:1), ER membrane, EC 2.7.1.174
   diglyceride (1-18:0, 2-16:1) + CTP → H+ + phosphatidate (1-18:0, 2-16:1) + CDP  (endoplasmic reticulum membrane)
   Genes: A0A0A8LC96_9SACH

30. PA phosphatase (1-18:0, 2-16:1), ER membrane, EC 3.1.3.4
   H2O + phosphatidate (1-18:0, 2-16:1) → phosphate + diglyceride (1-18:0, 2-16:1)  (endoplasmic reticulum membrane)
   Genes: A0A0A8L657_9SACH

31. ethanolaminephosphotransferase (1-18:0, 2-16:1), ER membrane, EC 2.7.8.1, 2.7.8.2
   diglyceride (1-18:0, 2-16:1) + CDP-ethanolamine → H+ + CMP + phosphatidylethanolamine (1-18:0, 2-16:1)  (endoplasmic reticulum membrane)
   Genes: A0A0A8LDR5_9SACH

32. PE methyltransferase (1-18:0, 2-16:1), ER membrane (arm)
   S-adenosyl-L-methionine + phosphatidylethanolamine (1-18:0, 2-16:1) → pmet_r_2490  (endoplasmic reticulum membrane)
   Genes: A0A0A8LDB3_9SACH or A0A0A8LCM1_9SACH

33. PE methyltransferase (1-18:0, 2-16:1), ER membrane (No1)
   9.7012e-06 prot_A0A0A8LDB3 [cytoplasm] + pmet_r_2490 [endoplasmic reticulum membrane] → H+ [endoplasmic reticulum membrane] + S-adenosyl-L-homocysteine [endoplasmic reticulum membrane] + phosphatidyl-N-methylethanolamine (1-18:0, 2-16:1) [endoplasmic reticulum membrane]
   Genes: A0A0A8LDB3_9SACH

34. phosphatidyl-N-methylethanolamine methyltransferase (1-18:0, 2-16:1), ER membrane (No1)
   S-adenosyl-L-methionine [endoplasmic reticulum membrane] + phosphatidyl-N-methylethanolamine (1-18:0, 2-16:1) [endoplasmic reticulum membrane] + 3.9683e-05 prot_A0A0A8LCM1 [cytoplasm] → H+ [endoplasmic reticulum membrane] + S-adenosyl-L-homocysteine [endoplasmic reticulum membrane] + phosphatidyl-N,N-dimethylethanolamine (1-18:0, 2-16:1) [endoplasmic reticulum membrane]
   Genes: A0A0A8LCM1_9SACH

35. phosphatidyl-N,N-dimethylethanolamine methyltransferase (1-18:0, 2-16:1), ER membrane (No1)
   S-adenosyl-L-methionine [endoplasmic reticulum membrane] + phosphatidyl-N,N-dimethylethanolamine (1-18:0, 2-16:1) [endoplasmic reticulum membrane] + 3.9683e-05 prot_A0A0A8LCM1 [cytoplasm] → H+ [endoplasmic reticulum membrane] + S-adenosyl-L-homocysteine [endoplasmic reticulum membrane] + phosphatidylcholine (1-18:0, 2-16:1) [endoplasmic reticulum membrane]
   Genes: A0A0A8LCM1_9SACH

36. PC phospholipase B (1-18:0, 2-16:1), ER membrane (No1)
   H2O [endoplasmic reticulum membrane] + phosphatidylcholine (1-18:0, 2-16:1) [endoplasmic reticulum membrane] + 1.4065e-07 prot_A0A0A8L0A3 [cytoplasm] → H+ [endoplasmic reticulum membrane] + palmitoleate [endoplasmic reticulum membrane] + 1-acylglycerophosphocholine (18:0) [endoplasmic reticulum membrane]
   Genes: A0A0A8L0A3_9SACH

37. LPC phospholipase B (18:0), ER membrane (No1)
   H2O [endoplasmic reticulum membrane] + 1-acylglycerophosphocholine (18:0) [endoplasmic reticulum membrane] + 1.4065e-07 prot_A0A0A8L0A3 [cytoplasm] → H+ [endoplasmic reticulum membrane] + stearate [endoplasmic reticulum membrane] + sn-glycero-3-phosphocholine [endoplasmic reticulum membrane]
   Genes: A0A0A8L0A3_9SACH

38. PE methyltransferase (1-18:0, 2-16:1), ER membrane (No2)
   3.9683e-05 prot_A0A0A8LCM1 [cytoplasm] + pmet_r_2490 [endoplasmic reticulum membrane] → H+ [endoplasmic reticulum membrane] + S-adenosyl-L-homocysteine [endoplasmic reticulum membrane] + phosphatidyl-N-methylethanolamine (1-18:0, 2-16:1) [endoplasmic reticulum membrane]
   Genes: A0A0A8LCM1_9SACH

39. cholinephosphotransferase (1-18:0, 2-16:1), ER membrane, EC 2.7.8.1, 2.7.8.2
   diglyceride (1-18:0, 2-16:1) + CDP-choline → H+ + CMP + phosphatidylcholine (1-18:0, 2-16:1)  (endoplasmic reticulum membrane)
   Genes: A0A0A8LDR5_9SACH

40. CDP-diacylglycerol synthase (1-18:0, 2-16:1), ER membrane (No1)
   H+ [endoplasmic reticulum membrane] + phosphatidate (1-18:0, 2-16:1) [endoplasmic reticulum membrane] + CTP [endoplasmic reticulum membrane] + 3.1141e-05 prot_A0A0A8LC08 [cytoplasm] → diphosphate [endoplasmic reticulum membrane] + CDP-diacylglycerol (1-18:0, 2-16:1) [endoplasmic reticulum membrane]
   Genes: A0A0A8LC08_9SACH

41. PS synthase (1-18:0, 2-16:1), ER membrane (No1)
   CDP-diacylglycerol (1-18:0, 2-16:1) [endoplasmic reticulum membrane] + L-serine [endoplasmic reticulum membrane] + 0.00017921 prot_A0A0A8LA81 [cytoplasm] → H+ [endoplasmic reticulum membrane] + CMP [endoplasmic reticulum membrane] + phosphatidyl-L-serine (1-18:0, 2-16:1) [endoplasmic reticulum membrane]
   Genes: A0A0A8LA81_9SACH

42. PI synthase (1-18:0, 2-16:1), ER membrane (No1)
   CDP-diacylglycerol (1-18:0, 2-16:1) [endoplasmic reticulum membrane] + myo-inositol [endoplasmic reticulum membrane] + 0.00061275 prot_A0A0A8L725 [cytoplasm] → H+ [endoplasmic reticulum membrane] + CMP [endoplasmic reticulum membrane] + 1-phosphatidyl-1D-myo-inositol (1-18:0, 2-16:1) [endoplasmic reticulum membrane]
   Genes: A0A0A8L725_9SACH

43. CDP-diacylglycerol synthase (1-18:0, 2-16:1), ER membrane (reversible) (No1)
   diphosphate [endoplasmic reticulum membrane] + CDP-diacylglycerol (1-18:0, 2-16:1) [endoplasmic reticulum membrane] + 3.1141e-05 prot_A0A0A8LC08 [cytoplasm] → H+ [endoplasmic reticulum membrane] + phosphatidate (1-18:0, 2-16:1) [endoplasmic reticulum membrane] + CTP [endoplasmic reticulum membrane]
   Genes: A0A0A8LC08_9SACH

44. DAG kinase (1-18:1, 2-16:1), ER membrane, EC 2.7.1.174
   diglyceride (1-18:1, 2-16:1) + CTP → H+ + phosphatidate (1-18:1, 2-16:1) + CDP  (endoplasmic reticulum membrane)
   Genes: A0A0A8LC96_9SACH

45. PA phosphatase (1-18:1, 2-16:1), ER membrane, EC 3.1.3.4
   H2O + phosphatidate (1-18:1, 2-16:1) → phosphate + diglyceride (1-18:1, 2-16:1)  (endoplasmic reticulum membrane)
   Genes: A0A0A8L657_9SACH

46. ethanolaminephosphotransferase (1-18:1, 2-16:1), ER membrane, EC 2.7.8.1, 2.7.8.2
   diglyceride (1-18:1, 2-16:1) + CDP-ethanolamine → H+ + CMP + phosphatidylethanolamine (1-18:1, 2-16:1)  (endoplasmic reticulum membrane)
   Genes: A0A0A8LDR5_9SACH

47. PE methyltransferase (1-18:1, 2-16:1), ER membrane (arm)
   S-adenosyl-L-methionine + phosphatidylethanolamine (1-18:1, 2-16:1) → pmet_r_2491  (endoplasmic reticulum membrane)
   Genes: A0A0A8LDB3_9SACH or A0A0A8LCM1_9SACH

48. PE methyltransferase (1-18:1, 2-16:1), ER membrane (No1)
   9.7012e-06 prot_A0A0A8LDB3 [cytoplasm] + pmet_r_2491 [endoplasmic reticulum membrane] → H+ [endoplasmic reticulum membrane] + S-adenosyl-L-homocysteine [endoplasmic reticulum membrane] + phosphatidyl-N-methylethanolamine (1-18:1, 2-16:1) [endoplasmic reticulum membrane]
   Genes: A0A0A8LDB3_9SACH

49. phosphatidyl-N-methylethanolamine methyltransferase (1-18:1, 2-16:1), ER membrane (No1)
   S-adenosyl-L-methionine [endoplasmic reticulum membrane] + phosphatidyl-N-methylethanolamine (1-18:1, 2-16:1) [endoplasmic reticulum membrane] + 3.9683e-05 prot_A0A0A8LCM1 [cytoplasm] → H+ [endoplasmic reticulum membrane] + S-adenosyl-L-homocysteine [endoplasmic reticulum membrane] + phosphatidyl-N,N-dimethylethanolamine (1-18:1, 2-16:1) [endoplasmic reticulum membrane]
   Genes: A0A0A8LCM1_9SACH

50. phosphatidyl-N,N-dimethylethanolamine methyltransferase (1-18:1, 2-16:1), ER membrane (No1)
   S-adenosyl-L-methionine [endoplasmic reticulum membrane] + phosphatidyl-N,N-dimethylethanolamine (1-18:1, 2-16:1) [endoplasmic reticulum membrane] + 3.9683e-05 prot_A0A0A8LCM1 [cytoplasm] → H+ [endoplasmic reticulum membrane] + S-adenosyl-L-homocysteine [endoplasmic reticulum membrane] + phosphatidylcholine (1-18:1, 2-16:1) [endoplasmic reticulum membrane]
   Genes: A0A0A8LCM1_9SACH

51. PC phospholipase B (1-18:1, 2-16:1), ER membrane (No1)
   H2O [endoplasmic reticulum membrane] + phosphatidylcholine (1-18:1, 2-16:1) [endoplasmic reticulum membrane] + 1.4065e-07 prot_A0A0A8L0A3 [cytoplasm] → H+ [endoplasmic reticulum membrane] + palmitoleate [endoplasmic reticulum membrane] + 1-acylglycerophosphocholine (18:1) [endoplasmic reticulum membrane]
   Genes: A0A0A8L0A3_9SACH

52. LPC phospholipase B (18:1), ER membrane (No1)
   H2O [endoplasmic reticulum membrane] + 1-acylglycerophosphocholine (18:1) [endoplasmic reticulum membrane] + 1.4065e-07 prot_A0A0A8L0A3 [cytoplasm] → H+ [endoplasmic reticulum membrane] + oleate [endoplasmic reticulum membrane] + sn-glycero-3-phosphocholine [endoplasmic reticulum membrane]
   Genes: A0A0A8L0A3_9SACH

53. PE methyltransferase (1-18:1, 2-16:1), ER membrane (No2)
   3.9683e-05 prot_A0A0A8LCM1 [cytoplasm] + pmet_r_2491 [endoplasmic reticulum membrane] → H+ [endoplasmic reticulum membrane] + S-adenosyl-L-homocysteine [endoplasmic reticulum membrane] + phosphatidyl-N-methylethanolamine (1-18:1, 2-16:1) [endoplasmic reticulum membrane]
   Genes: A0A0A8LCM1_9SACH

54. cholinephosphotransferase (1-18:1, 2-16:1), ER membrane, EC 2.7.8.1, 2.7.8.2
   diglyceride (1-18:1, 2-16:1) + CDP-choline → H+ + CMP + phosphatidylcholine (1-18:1, 2-16:1)  (endoplasmic reticulum membrane)
   Genes: A0A0A8LDR5_9SACH

55. CDP-diacylglycerol synthase (1-18:1, 2-16:1), ER membrane (No1)
   H+ [endoplasmic reticulum membrane] + phosphatidate (1-18:1, 2-16:1) [endoplasmic reticulum membrane] + CTP [endoplasmic reticulum membrane] + 3.1141e-05 prot_A0A0A8LC08 [cytoplasm] → diphosphate [endoplasmic reticulum membrane] + CDP-diacylglycerol (1-18:1, 2-16:1) [endoplasmic reticulum membrane]
   Genes: A0A0A8LC08_9SACH

56. PS synthase (1-18:1, 2-16:1), ER membrane (No1)
   CDP-diacylglycerol (1-18:1, 2-16:1) [endoplasmic reticulum membrane] + L-serine [endoplasmic reticulum membrane] + 0.00017921 prot_A0A0A8LA81 [cytoplasm] → H+ [endoplasmic reticulum membrane] + CMP [endoplasmic reticulum membrane] + phosphatidyl-L-serine (1-18:1, 2-16:1) [endoplasmic reticulum membrane]
   Genes: A0A0A8LA81_9SACH

57. PI synthase (1-18:1, 2-16:1), ER membrane (No1)
   CDP-diacylglycerol (1-18:1, 2-16:1) [endoplasmic reticulum membrane] + myo-inositol [endoplasmic reticulum membrane] + 0.00061275 prot_A0A0A8L725 [cytoplasm] → H+ [endoplasmic reticulum membrane] + CMP [endoplasmic reticulum membrane] + 1-phosphatidyl-1D-myo-inositol (1-18:1, 2-16:1) [endoplasmic reticulum membrane]
   Genes: A0A0A8L725_9SACH

58. CDP-diacylglycerol synthase (1-18:1, 2-16:1), ER membrane (reversible) (No1)
   diphosphate [endoplasmic reticulum membrane] + CDP-diacylglycerol (1-18:1, 2-16:1) [endoplasmic reticulum membrane] + 3.1141e-05 prot_A0A0A8LC08 [cytoplasm] → H+ [endoplasmic reticulum membrane] + phosphatidate (1-18:1, 2-16:1) [endoplasmic reticulum membrane] + CTP [endoplasmic reticulum membrane]
   Genes: A0A0A8LC08_9SACH

59. DAG kinase (1-16:0, 2-18:1), ER membrane, EC 2.7.1.174
   diglyceride (1-16:0, 2-18:1) + CTP → H+ + phosphatidate (1-16:0, 2-18:1) + CDP  (endoplasmic reticulum membrane)
   Genes: A0A0A8LC96_9SACH

60. PA phosphatase (1-16:0, 2-18:1), ER membrane, EC 3.1.3.4
   H2O + phosphatidate (1-16:0, 2-18:1) → phosphate + diglyceride (1-16:0, 2-18:1)  (endoplasmic reticulum membrane)
   Genes: A0A0A8L657_9SACH

61. ethanolaminephosphotransferase (1-16:0, 2-18:1), ER membrane, EC 2.7.8.1, 2.7.8.2
   diglyceride (1-16:0, 2-18:1) + CDP-ethanolamine → H+ + CMP + phosphatidylethanolamine (1-16:0, 2-18:1)  (endoplasmic reticulum membrane)
   Genes: A0A0A8LDR5_9SACH

62. PE methyltransferase (1-16:0, 2-18:1), ER membrane (arm)
   S-adenosyl-L-methionine + phosphatidylethanolamine (1-16:0, 2-18:1) → pmet_r_2492  (endoplasmic reticulum membrane)
   Genes: A0A0A8LDB3_9SACH or A0A0A8LCM1_9SACH

63. PE methyltransferase (1-16:0, 2-18:1), ER membrane (No1)
   9.7012e-06 prot_A0A0A8LDB3 [cytoplasm] + pmet_r_2492 [endoplasmic reticulum membrane] → H+ [endoplasmic reticulum membrane] + S-adenosyl-L-homocysteine [endoplasmic reticulum membrane] + phosphatidyl-N-methylethanolamine (1-16:0, 2-18:1) [endoplasmic reticulum membrane]
   Genes: A0A0A8LDB3_9SACH

64. phosphatidyl-N-methylethanolamine methyltransferase (1-16:0, 2-18:1), ER membrane (No1)
   S-adenosyl-L-methionine [endoplasmic reticulum membrane] + phosphatidyl-N-methylethanolamine (1-16:0, 2-18:1) [endoplasmic reticulum membrane] + 3.9683e-05 prot_A0A0A8LCM1 [cytoplasm] → H+ [endoplasmic reticulum membrane] + S-adenosyl-L-homocysteine [endoplasmic reticulum membrane] + phosphatidyl-N,N-dimethylethanolamine (1-16:0, 2-18:1) [endoplasmic reticulum membrane]
   Genes: A0A0A8LCM1_9SACH

65. phosphatidyl-N,N-dimethylethanolamine methyltransferase (1-16:0, 2-18:1), ER membrane (No1)
   S-adenosyl-L-methionine [endoplasmic reticulum membrane] + phosphatidyl-N,N-dimethylethanolamine (1-16:0, 2-18:1) [endoplasmic reticulum membrane] + 3.9683e-05 prot_A0A0A8LCM1 [cytoplasm] → H+ [endoplasmic reticulum membrane] + S-adenosyl-L-homocysteine [endoplasmic reticulum membrane] + phosphatidylcholine (1-16:0, 2-18:1) [endoplasmic reticulum membrane]
   Genes: A0A0A8LCM1_9SACH

66. PC phospholipase B (1-16:0, 2-18:1), ER membrane (No1)
   H2O [endoplasmic reticulum membrane] + phosphatidylcholine (1-16:0, 2-18:1) [endoplasmic reticulum membrane] + 1.4065e-07 prot_A0A0A8L0A3 [cytoplasm] → H+ [endoplasmic reticulum membrane] + oleate [endoplasmic reticulum membrane] + 1-acylglycerophosphocholine (16:0) [endoplasmic reticulum membrane]
   Genes: A0A0A8L0A3_9SACH

67. LPC phospholipase B (16:0), ER membrane (No1)
   H2O [endoplasmic reticulum membrane] + 1-acylglycerophosphocholine (16:0) [endoplasmic reticulum membrane] + 1.4065e-07 prot_A0A0A8L0A3 [cytoplasm] → H+ [endoplasmic reticulum membrane] + palmitate [endoplasmic reticulum membrane] + sn-glycero-3-phosphocholine [endoplasmic reticulum membrane]
   Genes: A0A0A8L0A3_9SACH

68. PE methyltransferase (1-16:0, 2-18:1), ER membrane (No2)
   3.9683e-05 prot_A0A0A8LCM1 [cytoplasm] + pmet_r_2492 [endoplasmic reticulum membrane] → H+ [endoplasmic reticulum membrane] + S-adenosyl-L-homocysteine [endoplasmic reticulum membrane] + phosphatidyl-N-methylethanolamine (1-16:0, 2-18:1) [endoplasmic reticulum membrane]
   Genes: A0A0A8LCM1_9SACH

69. cholinephosphotransferase (1-16:0, 2-18:1), ER membrane, EC 2.7.8.1, 2.7.8.2
   diglyceride (1-16:0, 2-18:1) + CDP-choline → H+ + CMP + phosphatidylcholine (1-16:0, 2-18:1)  (endoplasmic reticulum membrane)
   Genes: A0A0A8LDR5_9SACH

70. CDP-diacylglycerol synthase (1-16:0, 2-18:1), ER membrane (No1)
   H+ [endoplasmic reticulum membrane] + phosphatidate (1-16:0, 2-18:1) [endoplasmic reticulum membrane] + CTP [endoplasmic reticulum membrane] + 3.1141e-05 prot_A0A0A8LC08 [cytoplasm] → diphosphate [endoplasmic reticulum membrane] + CDP-diacylglycerol (1-16:0, 2-18:1) [endoplasmic reticulum membrane]
   Genes: A0A0A8LC08_9SACH

71. PS synthase (1-16:0, 2-18:1), ER membrane (No1)
   CDP-diacylglycerol (1-16:0, 2-18:1) [endoplasmic reticulum membrane] + L-serine [endoplasmic reticulum membrane] + 0.00017921 prot_A0A0A8LA81 [cytoplasm] → H+ [endoplasmic reticulum membrane] + CMP [endoplasmic reticulum membrane] + phosphatidyl-L-serine (1-16:0, 2-18:1) [endoplasmic reticulum membrane]
   Genes: A0A0A8LA81_9SACH

72. PI synthase (1-16:0, 2-18:1), ER membrane (No1)
   CDP-diacylglycerol (1-16:0, 2-18:1) [endoplasmic reticulum membrane] + myo-inositol [endoplasmic reticulum membrane] + 0.00061275 prot_A0A0A8L725 [cytoplasm] → H+ [endoplasmic reticulum membrane] + CMP [endoplasmic reticulum membrane] + 1-phosphatidyl-1D-myo-inositol (1-16:0, 2-18:1) [endoplasmic reticulum membrane]
   Genes: A0A0A8L725_9SACH

73. CDP-diacylglycerol synthase (1-16:0, 2-18:1), ER membrane (reversible) (No1)
   diphosphate [endoplasmic reticulum membrane] + CDP-diacylglycerol (1-16:0, 2-18:1) [endoplasmic reticulum membrane] + 3.1141e-05 prot_A0A0A8LC08 [cytoplasm] → H+ [endoplasmic reticulum membrane] + phosphatidate (1-16:0, 2-18:1) [endoplasmic reticulum membrane] + CTP [endoplasmic reticulum membrane]
   Genes: A0A0A8LC08_9SACH

74. DAG kinase (1-16:1, 2-18:1), ER membrane, EC 2.7.1.174
   diglyceride (1-16:1, 2-18:1) + CTP → H+ + phosphatidate (1-16:1, 2-18:1) + CDP  (endoplasmic reticulum membrane)
   Genes: A0A0A8LC96_9SACH

75. PA phosphatase (1-16:1, 2-18:1), ER membrane, EC 3.1.3.4
   H2O + phosphatidate (1-16:1, 2-18:1) → phosphate + diglyceride (1-16:1, 2-18:1)  (endoplasmic reticulum membrane)
   Genes: A0A0A8L657_9SACH

76. ethanolaminephosphotransferase (1-16:1, 2-18:1), ER membrane, EC 2.7.8.1, 2.7.8.2
   diglyceride (1-16:1, 2-18:1) + CDP-ethanolamine → H+ + CMP + phosphatidylethanolamine (1-16:1, 2-18:1)  (endoplasmic reticulum membrane)
   Genes: A0A0A8LDR5_9SACH

77. PE methyltransferase (1-16:1, 2-18:1), ER membrane (arm)
   S-adenosyl-L-methionine + phosphatidylethanolamine (1-16:1, 2-18:1) → pmet_r_2493  (endoplasmic reticulum membrane)
   Genes: A0A0A8LDB3_9SACH or A0A0A8LCM1_9SACH

78. PE methyltransferase (1-16:1, 2-18:1), ER membrane (No1)
   9.7012e-06 prot_A0A0A8LDB3 [cytoplasm] + pmet_r_2493 [endoplasmic reticulum membrane] → H+ [endoplasmic reticulum membrane] + S-adenosyl-L-homocysteine [endoplasmic reticulum membrane] + phosphatidyl-N-methylethanolamine (1-16:1, 2-18:1) [endoplasmic reticulum membrane]
   Genes: A0A0A8LDB3_9SACH

79. phosphatidyl-N-methylethanolamine methyltransferase (1-16:1, 2-18:1), ER membrane (No1)
   S-adenosyl-L-methionine [endoplasmic reticulum membrane] + phosphatidyl-N-methylethanolamine (1-16:1, 2-18:1) [endoplasmic reticulum membrane] + 3.9683e-05 prot_A0A0A8LCM1 [cytoplasm] → H+ [endoplasmic reticulum membrane] + S-adenosyl-L-homocysteine [endoplasmic reticulum membrane] + phosphatidyl-N,N-dimethylethanolamine (1-16:1, 2-18:1) [endoplasmic reticulum membrane]
   Genes: A0A0A8LCM1_9SACH

80. phosphatidyl-N,N-dimethylethanolamine methyltransferase (1-16:1, 2-18:1), ER membrane (No1)
   S-adenosyl-L-methionine [endoplasmic reticulum membrane] + phosphatidyl-N,N-dimethylethanolamine (1-16:1, 2-18:1) [endoplasmic reticulum membrane] + 3.9683e-05 prot_A0A0A8LCM1 [cytoplasm] → H+ [endoplasmic reticulum membrane] + S-adenosyl-L-homocysteine [endoplasmic reticulum membrane] + phosphatidylcholine (1-16:1, 2-18:1) [endoplasmic reticulum membrane]
   Genes: A0A0A8LCM1_9SACH

81. PC phospholipase B (1-16:1, 2-18:1), ER membrane (No1)
   H2O [endoplasmic reticulum membrane] + phosphatidylcholine (1-16:1, 2-18:1) [endoplasmic reticulum membrane] + 1.4065e-07 prot_A0A0A8L0A3 [cytoplasm] → H+ [endoplasmic reticulum membrane] + oleate [endoplasmic reticulum membrane] + 1-acylglycerophosphocholine (16:1) [endoplasmic reticulum membrane]
   Genes: A0A0A8L0A3_9SACH

82. PE methyltransferase (1-16:1, 2-18:1), ER membrane (No2)
   3.9683e-05 prot_A0A0A8LCM1 [cytoplasm] + pmet_r_2493 [endoplasmic reticulum membrane] → H+ [endoplasmic reticulum membrane] + S-adenosyl-L-homocysteine [endoplasmic reticulum membrane] + phosphatidyl-N-methylethanolamine (1-16:1, 2-18:1) [endoplasmic reticulum membrane]
   Genes: A0A0A8LCM1_9SACH

83. cholinephosphotransferase (1-16:1, 2-18:1), ER membrane, EC 2.7.8.1, 2.7.8.2
   diglyceride (1-16:1, 2-18:1) + CDP-choline → H+ + CMP + phosphatidylcholine (1-16:1, 2-18:1)  (endoplasmic reticulum membrane)
   Genes: A0A0A8LDR5_9SACH

84. CDP-diacylglycerol synthase (1-16:1, 2-18:1), ER membrane (No1)
   H+ [endoplasmic reticulum membrane] + phosphatidate (1-16:1, 2-18:1) [endoplasmic reticulum membrane] + CTP [endoplasmic reticulum membrane] + 3.1141e-05 prot_A0A0A8LC08 [cytoplasm] → diphosphate [endoplasmic reticulum membrane] + CDP-diacylglycerol (1-16:1, 2-18:1) [endoplasmic reticulum membrane]
   Genes: A0A0A8LC08_9SACH

85. PS synthase (1-16:1, 2-18:1), ER membrane (No1)
   CDP-diacylglycerol (1-16:1, 2-18:1) [endoplasmic reticulum membrane] + L-serine [endoplasmic reticulum membrane] + 0.00017921 prot_A0A0A8LA81 [cytoplasm] → H+ [endoplasmic reticulum membrane] + CMP [endoplasmic reticulum membrane] + phosphatidyl-L-serine (1-16:1, 2-18:1) [endoplasmic reticulum membrane]
   Genes: A0A0A8LA81_9SACH

86. PI synthase (1-16:1, 2-18:1), ER membrane (No1)
   CDP-diacylglycerol (1-16:1, 2-18:1) [endoplasmic reticulum membrane] + myo-inositol [endoplasmic reticulum membrane] + 0.00061275 prot_A0A0A8L725 [cytoplasm] → H+ [endoplasmic reticulum membrane] + CMP [endoplasmic reticulum membrane] + 1-phosphatidyl-1D-myo-inositol (1-16:1, 2-18:1) [endoplasmic reticulum membrane]
   Genes: A0A0A8L725_9SACH

87. CDP-diacylglycerol synthase (1-16:1, 2-18:1), ER membrane (reversible) (No1)
   diphosphate [endoplasmic reticulum membrane] + CDP-diacylglycerol (1-16:1, 2-18:1) [endoplasmic reticulum membrane] + 3.1141e-05 prot_A0A0A8LC08 [cytoplasm] → H+ [endoplasmic reticulum membrane] + phosphatidate (1-16:1, 2-18:1) [endoplasmic reticulum membrane] + CTP [endoplasmic reticulum membrane]
   Genes: A0A0A8LC08_9SACH

88. DAG kinase (1-18:0, 2-18:1), ER membrane, EC 2.7.1.174
   diglyceride (1-18:0, 2-18:1) + CTP → H+ + phosphatidate (1-18:0, 2-18:1) + CDP  (endoplasmic reticulum membrane)
   Genes: A0A0A8LC96_9SACH

89. PA phosphatase (1-18:0, 2-18:1), ER membrane, EC 3.1.3.4
   H2O + phosphatidate (1-18:0, 2-18:1) → phosphate + diglyceride (1-18:0, 2-18:1)  (endoplasmic reticulum membrane)
   Genes: A0A0A8L657_9SACH

90. ethanolaminephosphotransferase (1-18:0, 2-18:1), ER membrane, EC 2.7.8.1, 2.7.8.2
   diglyceride (1-18:0, 2-18:1) + CDP-ethanolamine → H+ + CMP + phosphatidylethanolamine (1-18:0, 2-18:1)  (endoplasmic reticulum membrane)
   Genes: A0A0A8LDR5_9SACH

91. PE methyltransferase (1-18:0, 2-18:1), ER membrane (arm)
   S-adenosyl-L-methionine + phosphatidylethanolamine (1-18:0, 2-18:1) → pmet_r_2494  (endoplasmic reticulum membrane)
   Genes: A0A0A8LDB3_9SACH or A0A0A8LCM1_9SACH

92. PE methyltransferase (1-18:0, 2-18:1), ER membrane (No1)
   9.7012e-06 prot_A0A0A8LDB3 [cytoplasm] + pmet_r_2494 [endoplasmic reticulum membrane] → H+ [endoplasmic reticulum membrane] + S-adenosyl-L-homocysteine [endoplasmic reticulum membrane] + phosphatidyl-N-methylethanolamine (1-18:0, 2-18:1) [endoplasmic reticulum membrane]
   Genes: A0A0A8LDB3_9SACH

93. phosphatidyl-N-methylethanolamine methyltransferase (1-18:0, 2-18:1), ER membrane (No1)
   S-adenosyl-L-methionine [endoplasmic reticulum membrane] + phosphatidyl-N-methylethanolamine (1-18:0, 2-18:1) [endoplasmic reticulum membrane] + 3.9683e-05 prot_A0A0A8LCM1 [cytoplasm] → H+ [endoplasmic reticulum membrane] + S-adenosyl-L-homocysteine [endoplasmic reticulum membrane] + phosphatidyl-N,N-dimethylethanolamine (1-18:0, 2-18:1) [endoplasmic reticulum membrane]
   Genes: A0A0A8LCM1_9SACH

94. phosphatidyl-N,N-dimethylethanolamine methyltransferase (1-18:0, 2-18:1), ER membrane (No1)
   S-adenosyl-L-methionine [endoplasmic reticulum membrane] + phosphatidyl-N,N-dimethylethanolamine (1-18:0, 2-18:1) [endoplasmic reticulum membrane] + 3.9683e-05 prot_A0A0A8LCM1 [cytoplasm] → H+ [endoplasmic reticulum membrane] + S-adenosyl-L-homocysteine [endoplasmic reticulum membrane] + phosphatidylcholine (1-18:0, 2-18:1) [endoplasmic reticulum membrane]
   Genes: A0A0A8LCM1_9SACH

95. PC phospholipase B (1-18:0, 2-18:1), ER membrane (No1)
   H2O [endoplasmic reticulum membrane] + phosphatidylcholine (1-18:0, 2-18:1) [endoplasmic reticulum membrane] + 1.4065e-07 prot_A0A0A8L0A3 [cytoplasm] → H+ [endoplasmic reticulum membrane] + oleate [endoplasmic reticulum membrane] + 1-acylglycerophosphocholine (18:0) [endoplasmic reticulum membrane]
   Genes: A0A0A8L0A3_9SACH

96. PE methyltransferase (1-18:0, 2-18:1), ER membrane (No2)
   3.9683e-05 prot_A0A0A8LCM1 [cytoplasm] + pmet_r_2494 [endoplasmic reticulum membrane] → H+ [endoplasmic reticulum membrane] + S-adenosyl-L-homocysteine [endoplasmic reticulum membrane] + phosphatidyl-N-methylethanolamine (1-18:0, 2-18:1) [endoplasmic reticulum membrane]
   Genes: A0A0A8LCM1_9SACH

97. cholinephosphotransferase (1-18:0, 2-18:1), ER membrane, EC 2.7.8.1, 2.7.8.2
   diglyceride (1-18:0, 2-18:1) + CDP-choline → H+ + CMP + phosphatidylcholine (1-18:0, 2-18:1)  (endoplasmic reticulum membrane)
   Genes: A0A0A8LDR5_9SACH

98. CDP-diacylglycerol synthase (1-18:0, 2-18:1), ER membrane (No1)
   H+ [endoplasmic reticulum membrane] + phosphatidate (1-18:0, 2-18:1) [endoplasmic reticulum membrane] + CTP [endoplasmic reticulum membrane] + 3.1141e-05 prot_A0A0A8LC08 [cytoplasm] → diphosphate [endoplasmic reticulum membrane] + CDP-diacylglycerol (1-18:0, 2-18:1) [endoplasmic reticulum membrane]
   Genes: A0A0A8LC08_9SACH

99. PS synthase (1-18:0, 2-18:1), ER membrane (No1)
   CDP-diacylglycerol (1-18:0, 2-18:1) [endoplasmic reticulum membrane] + L-serine [endoplasmic reticulum membrane] + 0.00017921 prot_A0A0A8LA81 [cytoplasm] → H+ [endoplasmic reticulum membrane] + CMP [endoplasmic reticulum membrane] + phosphatidyl-L-serine (1-18:0, 2-18:1) [endoplasmic reticulum membrane]
   Genes: A0A0A8LA81_9SACH

100. PI synthase (1-18:0, 2-18:1), ER membrane (No1)
   CDP-diacylglycerol (1-18:0, 2-18:1) [endoplasmic reticulum membrane] + myo-inositol [endoplasmic reticulum membrane] + 0.00061275 prot_A0A0A8L725 [cytoplasm] → H+ [endoplasmic reticulum membrane] + CMP [endoplasmic reticulum membrane] + 1-phosphatidyl-1D-myo-inositol (1-18:0, 2-18:1) [endoplasmic reticulum membrane]
   Genes: A0A0A8L725_9SACH

101. CDP-diacylglycerol synthase (1-18:0, 2-18:1), ER membrane (reversible) (No1)
   diphosphate [endoplasmic reticulum membrane] + CDP-diacylglycerol (1-18:0, 2-18:1) [endoplasmic reticulum membrane] + 3.1141e-05 prot_A0A0A8LC08 [cytoplasm] → H+ [endoplasmic reticulum membrane] + phosphatidate (1-18:0, 2-18:1) [endoplasmic reticulum membrane] + CTP [endoplasmic reticulum membrane]
   Genes: A0A0A8LC08_9SACH

102. DAG kinase (1-18:1, 2-18:1), ER membrane, EC 2.7.1.174
   diglyceride (1-18:1, 2-18:1) + CTP → H+ + phosphatidate (1-18:1, 2-18:1) + CDP  (endoplasmic reticulum membrane)
   Genes: A0A0A8LC96_9SACH

103. PA phosphatase (1-18:1, 2-18:1), ER membrane, EC 3.1.3.4
   H2O + phosphatidate (1-18:1, 2-18:1) → phosphate + diglyceride (1-18:1, 2-18:1)  (endoplasmic reticulum membrane)
   Genes: A0A0A8L657_9SACH

104. ethanolaminephosphotransferase (1-18:1, 2-18:1), ER membrane, EC 2.7.8.1, 2.7.8.2
   diglyceride (1-18:1, 2-18:1) + CDP-ethanolamine → H+ + CMP + phosphatidylethanolamine (1-18:1, 2-18:1)  (endoplasmic reticulum membrane)
   Genes: A0A0A8LDR5_9SACH

105. PE methyltransferase (1-18:1, 2-18:1), ER membrane (arm)
   S-adenosyl-L-methionine + phosphatidylethanolamine (1-18:1, 2-18:1) → pmet_r_2495  (endoplasmic reticulum membrane)
   Genes: A0A0A8LDB3_9SACH or A0A0A8LCM1_9SACH

106. PE methyltransferase (1-18:1, 2-18:1), ER membrane (No1)
   9.7012e-06 prot_A0A0A8LDB3 [cytoplasm] + pmet_r_2495 [endoplasmic reticulum membrane] → H+ [endoplasmic reticulum membrane] + S-adenosyl-L-homocysteine [endoplasmic reticulum membrane] + phosphatidyl-N-methylethanolamine (1-18:1, 2-18:1) [endoplasmic reticulum membrane]
   Genes: A0A0A8LDB3_9SACH

107. phosphatidyl-N-methylethanolamine methyltransferase (1-18:1, 2-18:1), ER membrane (No1)
   S-adenosyl-L-methionine [endoplasmic reticulum membrane] + phosphatidyl-N-methylethanolamine (1-18:1, 2-18:1) [endoplasmic reticulum membrane] + 3.9683e-05 prot_A0A0A8LCM1 [cytoplasm] → H+ [endoplasmic reticulum membrane] + S-adenosyl-L-homocysteine [endoplasmic reticulum membrane] + phosphatidyl-N,N-dimethylethanolamine (1-18:1, 2-18:1) [endoplasmic reticulum membrane]
   Genes: A0A0A8LCM1_9SACH

Subsystem: Glycerophospholipid metabolism